One subsystem of Staphylococcus_aureus_subsp._aureus_N315_GCF_000009645.1 (wupeng1998/PEAR), a genome-scale metabolic model of Staphylococcus aureus subsp. aureus N315: 22 reactions.
The model file names no subsystems; reactions are grouped by the subsystem or pathway that their identifiers have in BiGG, VMH, KEGG or MetaCyc, so a group may be only a fragment of its pathway.

reaction | equation | compartment | EC | gene rule | PMID
Glucose transport via diffusion (extracellular to periplasm) | D-Glucose [extracellular space] ⇌ D-Glucose [periplasm] | several | - | - | -
H2O transport via diffusion (extracellular to periplasm) | H2O [extracellular space] ⇌ H2O [periplasm] | several | - | none (spontaneous) | -
Chloride (Cl-1) transport via diffusion (extracellular to periplasm) | Chloride [extracellular space] ⇌ Chloride [periplasm] | several | - | - | -
Calcium (Ca+2) transport via diffusion (extracellular to periplasm) | Calcium [extracellular space] ⇌ Calcium [periplasm] | several | 3.6.3.8 | - | -
Cobalt (Co+2) transport via diffusion (extracellular to periplasm) | Co2+ [extracellular space] ⇌ Co2+ [periplasm] | several | - | - | -
Copper (Cu+2) transport via diffusion (extracellular to periplasm) | Copper [extracellular space] ⇌ Copper [periplasm] | several | - | - | -
Iron (II) transport via diffusion (extracellular to periplasm) | Fe2+ [extracellular space] ⇌ Fe2+ [periplasm] | several | - | - | -
Iron (III) transport via diffusion (extracellular to periplasm) | Iron (Fe3+) [extracellular space] ⇌ Iron (Fe3+) [periplasm] | several | - | - | -
Glucose transport via diffusion (extracellular to periplasm) | D-Glucose [extracellular space] → D-Glucose [periplasm] | several | - | - | -
Proton transport via diffusion (extracellular to periplasm) | H+ [extracellular space] ⇌ H+ [periplasm] | several | - | - | -
Potassium transport via diffusion (extracellular to periplasm) | Potassium [extracellular space] ⇌ Potassium [periplasm] | several | - | - | -
Magnesium (Mg+2) transport via diffusion (extracellular to periplasm) | Magnesium [extracellular space] ⇌ Magnesium [periplasm] | several | - | - | -
Manganese (Mn+2) transport via diffusion (extracellular to periplasm) | Manganese [extracellular space] ⇌ Manganese [periplasm] | several | - | - | -
Molybdate transport via diffusion (extracellular to periplasm) | Molybdate [extracellular space] ⇌ Molybdate [periplasm] | several | - | - | -
Sodium transport via diffusion (extracellular to periplasm) | Sodium [extracellular space] ⇌ Sodium [periplasm] | several | - | - | -
Ammonia transport via diffusion (extracellular to periplasm) | Ammonium [extracellular space] ⇌ Ammonium [periplasm] | several | - | - | -
Nickel transport via diffusion (extracellular to periplasm) | Nickel [extracellular space] ⇌ Nickel [periplasm] | several | - | - | -
Oxygen transport via diffusion (extracellular to periplasm) | O2 [extracellular space] ⇌ O2 [periplasm] | several | - | - | -
CO2 transport via diffusion (extracellular to periplasm) | CO2 [extracellular space] ⇌ CO2 [periplasm] | several | - | - | -
Phosphate transport via diffusion (extracellular to periplasm) | Phosphate [extracellular space] ⇌ Phosphate [periplasm] | several | - | - | -
Sulfate transport via diffusion (extracellular to periplasm) | Sulfate [extracellular space] ⇌ Sulfate [periplasm] | several | - | - | -
Zinc (Zn+2) transport via diffusion (extracellular to periplasm) | Zinc [extracellular space] ⇌ Zinc [periplasm] | several | - | - | -

Subsystem: Transport, Outer Membrane Porin